Pyruvate metabolism in Escherichia coli p0305293 11
Subsystem of AGORA2 Escherichia coli p0305293 11, a genome-scale metabolic model of Escherichia coli p0305293 11, version 2.01. It holds 24 reactions and 35 genes.

1. acetaldehyde dehydrogenase (acetylating) (ACALD), EC 1.2.1.10
   Acetaldehyde + CoA + NAD+ <=> Acetyl-CoA + H+ + NADH  (cytosol)
   Genes: ECP030529311_RS15165 or ECP030529311_RS09190

2. Acetyl-CoA:carbon-dioxide ligase (ADP-forming) (ACCOACL), EC 6.4.1.2
   Acetyl-CoA + Carboxybiotin-carboxyl-carrier protein => Holocarboxylase (biotin covalent bound to Lys residue of apoC) + Malonyl-CoA  (cytosol)
   Genes: ECP030529311_RS02745 and ECP030529311_RS14590

3. Pyruvate-flavodoxin oxidoreductase (EC 1.2.7.-) (POR4), EC 1.2.7.1
   Acetyl-CoA + CO2 + Reduced ferredoxin <=> CoA + Oxidized ferredoxin + H+ + Pyruvate  (cytosol)
   Genes: ECP030529311_RS09875

4. D-Lactate Dehydrogenase (LDH_D), EC 1.1.1.28
   D-lactate + NAD+ <=> H+ + NADH + Pyruvate  (cytosol)
   Genes: ECP030529311_RS13695 or ECP030529311_RS09890

5. pyruvate formate lyase (PFL), EC 2.3.1.54
   CoA + Pyruvate => Acetyl-CoA + Formate  (cytosol)
   Genes: (ECP030529311_RS19095 or ECP030529311_RS23295 or ECP030529311_RS06515) or (ECP030529311_RS06520 or ECP030529311_RS23300 or ECP030529311_RS06920)

6. phosphotransacetylase (PTAr), EC 2.3.1.8
   Acetyl-CoA + phosphate <=> Acetyl phosphate + CoA  (cytosol)
   Genes: ECP030529311_RS14495

7. acetate kinase (ACKr), EC 2.7.2.1
   Acetate + ATP <=> Acetyl phosphate + ADP  (cytosol)
   Genes: ECP030529311_RS14490 or ECP030529311_RS19100

8. acylphosphatase (2) (ACYP_2), EC 3.6.1.7
   Acetyl phosphate + H2O => Acetate + H+ + phosphate  (cytosol)
   Genes: ECP030529311_RS07265

9. Formate-hydrogen lyase (FHL), EC 1.2.1.2, 1.12.1.2
   Formate + H+ => CO2 + Hydrogen  (cytosol)

10. pyruvate oxidase (POX), EC 1.2.2.2
   H2O + Pyruvate + Ubiquinone-8 => Acetate + CO2 + Ubiquinol-8  (cytosol)
   Genes: ECP030529311_RS06760

11. 2-Oxogluterate synthase (AKGS), EC 1.2.4.2, 1.8.1.4, 2.3.1.61
   CO2 + NADH + Succinyl-CoA => 2-Oxoglutarate + CoA + NAD+  (cytosol)
   Genes: ECP030529311_RS05235 or ECP030529311_RS05240

12. alcohol dehydrogenase (glycerol) (ALCD19), EC 1.1.1.1
   D-Glyceraldehyde + H+ + NADH <=> Glycerol + NAD+  (cytosol)
   Genes: ECP030529311_RS21260 or ECP030529311_RS09190 or ECP030529311_RS25255 or ECP030529311_RS10370 or ECP030529311_RS03450

13. Lactaldehyde Dehydrogenase (LCADi), EC 1.2.1.22
   H2O + (S)-lactaldehyde + NAD+ => 2 H+ + L-lactate + NADH  (cytosol)
   Genes: ECP030529311_RS21255 or ECP030529311_RS10040

14. L-Lactate dehydrogenase, irreversible (L_LACD)
   2 Ferricytochrome c + L-lactate => 2 Ferrocytochrome C + 2 H+ + Pyruvate  (cytosol)
   Genes: ECP030529311_RS21380

15. L-Lactate dehydrogenase (ubiquinone) (L_LACD2), EC 1.1.2.3
   L-lactate + Ubiquinone-8 => Pyruvate + Ubiquinol-8  (cytosol)
   Genes: ECP030529311_RS21380

16. L-Lactate dehydrogenase (menaquinone) (L_LACD3), EC 1.1.2.3
   L-lactate + Menaquinone 8 => Menaquinol 8 + Pyruvate  (cytosol)
   Genes: ECP030529311_RS21380

17. Malic Enzyme (NADP) (ME2), EC 1.1.1.40
   L-malate + NADP+ => CO2 + NADPH + Pyruvate  (cytosol)
   Genes: ECP030529311_RS15205

18. phosphoenolpyruvate carboxylase, reversible (PPCr), EC 4.1.1.31
   H+ + Oxaloacetate + phosphate <=> CO2 + H2O + Phosphoenolpyruvate  (cytosol)
   Genes: ECP030529311_RS23320

19. Dihydroxyacetone phosphotransferase (DHAPT), EC 2.7.1.121
   glycerone + Phosphoenolpyruvate => Dihydroxyacetone phosphate + Pyruvate  (cytosol)
   Genes: ECP030529311_RS08970 or ECP030529311_RS08970 or ECP030529311_RS08970 or ECP030529311_RS08975 or ECP030529311_RS08970 or ECP030529311_RS08980

20. Methylglyoxal Synthase (MGSA), EC 4.2.3.3
   Dihydroxyacetone phosphate => methylglyoxal + phosphate  (cytosol)
   Genes: ECP030529311_RS07235

21. Lactoylglutathione Lyase (LGTHL), EC 4.4.1.5
   Reduced glutathione + methylglyoxal => (R)-S-lactoylglutathionate(1-)  (cytosol)
   Genes: ECP030529311_RS11220

22. Hydroxyacylglutathione Hydrolase (GLYOX), EC 3.1.2.6
   H2O + (R)-S-lactoylglutathionate(1-) => Reduced glutathione + H+ + D-lactate  (cytosol)
   Genes: ECP030529311_RS02890

23. D-Lactate dehydrogenase irreversible (D_LACD), EC 1.1.2.4, 1.1.2.5
   2 Ferricytochrome c + D-lactate => 2 Ferrocytochrome C + 2 H+ + Pyruvate  (cytosol)
   Genes: ECP030529311_RS09890 or ECP030529311_RS13695

24. D-lactate dehydrogenase (LDH_D2), EC 1.1.2.4
   D-lactate + Ubiquinone-8 => Pyruvate + Ubiquinol-8  (cytosol)
   Genes: ECP030529311_RS13695 or ECP030529311_RS09890